One subsystem of Stanieria-Cyanosphaera (paromita98/RECONSTRUCTION-OF-GENOME-SCALE-METABOLIC-MODEL), a genome-scale metabolic model of Stanieria cyanosphaera: 13 reactions and 6 genes.

1. Pyridoxamine-5'-phosphate:oxygen oxidoreductase (deaminating), EC 1.4.3.5
   H2O + O2 + Pyridoxamine phosphate => H2O2 + NH3 + Pyridoxal phosphate  (cytosol)
   Genes: NC_019748_1_901954_901328

2. pyridoxine 5'-phosphate oxidase (anaerboic, EC 1.4.3.5
   NAD + Pyridoxine phosphate <=> H+ + NADH + Pyridoxal phosphate  (cytosol)
   Genes: NC_019748_1_901954_901328

3. Pyridoxamine:oxygen oxidoreductase (deaminating), EC 1.4.3.5
   H2O + O2 + PM => H2O2 + NH3 + Pyridoxal  (cytosol)
   Genes: NC_019748_1_901954_901328

4. Pyridoxine:oxygen oxidoreductase (deaminating), EC 1.4.3.5
   O2 + Pyridoxol => H2O2 + Pyridoxal  (cytosol)
   Genes: NC_019748_1_901954_901328

5. D-erythrose 4-phosphate:NAD+ oxidoreductase, EC 1.2.1.72
   H2O + NAD + D-Erythrose4-phosphate <=> 2 H+ + NADH + 4-Phosphoerythronate  (cytosol)
   Genes: NC_019748_1_268218_267202 or NC_019748_1_715552_716580

6. 4-phospho-D-erythronate:NAD+ 2-oxidoreductase, EC 1.1.1.290
   NAD + 4-Phosphoerythronate <=> H+ + NADH + 2-Oxo-3-hydroxy-4-phosphobutanoate  (cytosol)

7. O-Phospho-4-hydroxy-L-threonine:2-oxoglutarate aminotransferase, EC 2.6.1.52
   2-Oxoglutarate + 4-(Phosphonooxy)-threonine <=> L-Glutamate + 2-Oxo-3-hydroxy-4-phosphobutanoate  (cytosol)

8. 3-Phosphoserine:2-oxoglutarate aminotransferase, EC 2.6.1.52
   2-Oxoglutarate + phosphoserine <=> L-Glutamate + 3-Phosphonooxypyruvate  (cytosol)

9. 1-Deoxy-D-xylulose-5-phosphate pyruvate-lyase (carboxylating), EC 2.2.1.7, 4.1.3.37
   H+ + Pyruvate + Glyceraldehyde3-phosphate => CO2 + 1-deoxy-D-xylulose5-phosphate  (cytosol)
   Genes: NC_019748_1_3652231_3650393

10. pyridoxine 5'-phosphate synthase, EC 2.6.99.2
   1-deoxy-D-xylulose5-phosphate + 3-Amino-2-oxopropyl phosphate => 2 H2O + Phosphate + H+ + Pyridoxine phosphate  (cytosol)
   Genes: NC_019748_1_2908412_2907714

11. Pyridoxine 5-phosphate:oxygen oxidoreductase (deaminating), EC 1.4.3.5
   O2 + Pyridoxine phosphate => H2O2 + Pyridoxal phosphate  (cytosol)
   Genes: NC_019748_1_901954_901328

12. NAD-dependent threonine 4-phosphate dehydrogenase, EC 1.1.1.262
   NAD + 4-(Phosphonooxy)-threonine <=> H+ + NADH + 2-Amino-3-oxo-4-phosphonooxybutyrate  (cytosol)
   Genes: NC_019748_1_1722088_1721048

13. 4-(phosphonooxy)threonine:NAD oxidoreductase, EC 1.1.1.262
   NAD + 4-(Phosphonooxy)-threonine => CO2 + NADH + 3-Amino-2-oxopropyl phosphate  (cytosol)
   Genes: NC_019748_1_1722088_1721048

Genes: NC_019748_1_901954_901328, NC_019748_1_268218_267202, NC_019748_1_715552_716580, NC_019748_1_3652231_3650393, NC_019748_1_1722088_1721048, NC_019748_1_2908412_2907714

Subsystem: pyridoxal 5'-phosphate biosynthesis I